Pathway: Nonribosomal peptide structures - Aquimarina sp. AD1
KEGG pathway aqa01054
Organism: Aquimarina sp. AD1 (Prokaryotes > Bacteria > Bacteroidota > Aquimarina)
Derived from the reference map by orthology, which does not show that the pathway is active here.
Class: Metabolism > Metabolism of terpenoids and polyketides

Genes
- D1815_05240: aspartate/glutamate racemase family protein [K01779; EC 5.1.1.13]
- D1815_12465: aspartate/glutamate racemase family protein [K01779; EC 5.1.1.13]
